Xenobiotics metabolism in an organism or community that the file does not name
Subsystem of recon2 (opencobra/cobratoolbox), a genome-scale metabolic model of an organism or community that the file does not name. It holds 25 reactions and 32 genes.

1. RN0020
   benzo[a]pyrene + H+ + NADPH(4-) + dioxygen -> Benzo[a]pyrene-2,3-oxide + H2O + NADP(3-)  (cytosol)

2. RN0021
   Benzo[a]pyrene-2,3-oxide + H2O <-> Benzo[a]pyrene-2,3-diol  (cytosol)
   Genes: HGNC:3402

3. RN0020
   benzo[a]pyrene + H+ + NADPH(4-) + dioxygen -> Benzo[a]pyrene-2,3-oxide + H2O + NADP(3-)  (endoplasmic reticulum)
   Genes: HGNC:13265 or HGNC:15654 or HGNC:17450 or HGNC:18857 or HGNC:20244 or HGNC:20583 or HGNC:2594 or HGNC:2595 or HGNC:2596 or HGNC:2597 or HGNC:2608 or HGNC:2610 or HGNC:2611 or HGNC:2615 or HGNC:2620 or HGNC:2622 or HGNC:2623 or HGNC:2625 or HGNC:2631 or HGNC:2632 or HGNC:2634 or HGNC:2637 or HGNC:2638 or HGNC:2640 or HGNC:2644 or HGNC:2648

4. RN0021
   Benzo[a]pyrene-2,3-oxide + H2O <-> Benzo[a]pyrene-2,3-diol  (endoplasmic reticulum)
   Genes: HGNC:3401

5. RN0021
   Benzo[a]pyrene-2,3-oxide + H2O <-> Benzo[a]pyrene-2,3-diol  (peroxisome)
   Genes: HGNC:3402

6. RN0022
   Benzo[a]pyrene-4,5-oxide + H2O <-> Benzo[a]pyrene-4,5-diol  (cytosol)
   Genes: HGNC:3402

7. RN0022
   Benzo[a]pyrene-4,5-oxide + H2O <-> Benzo[a]pyrene-4,5-diol  (endoplasmic reticulum)
   Genes: HGNC:3401

8. RN0022
   Benzo[a]pyrene-4,5-oxide + H2O <-> Benzo[a]pyrene-4,5-diol  (peroxisome)
   Genes: HGNC:3402

9. RN0023
   Benzo[a]pyrene-9,10-oxide + H2O <-> Benzo[a]pyrene-9,10-diol  (cytosol)
   Genes: HGNC:3402

10. RN0023
   Benzo[a]pyrene-9,10-oxide + H2O <-> Benzo[a]pyrene-9,10-diol  (endoplasmic reticulum)
   Genes: HGNC:3401

11. RN0023
   Benzo[a]pyrene-9,10-oxide + H2O <-> Benzo[a]pyrene-9,10-diol  (peroxisome)
   Genes: HGNC:3402

12. RN0027
   7,12-Dimethylbenz[a]anthracene + 2 H+ + 2 NADPH(4-) + dioxygen -> 7,12-Dimethylbenz[a]anthracene-3,4-oxide + H2O + 2 NADP(3-)  (cytosol)

13. RN0028
   7,12-Dimethylbenz[a]anthracene-3,4-oxide + H2O <-> 7,12-Dimethylbenz[a]anthracene-3,4-diol  (cytosol)
   Genes: HGNC:3402

14. RN0029
   7,12-Dimethylbenz[a]anthracene-3,4-diol + 2 H+ + 2 NADPH(4-) + 2 dioxygen -> 7,12-Dimethylbenz[a]anthracene-3,4-diol-1,2-epoxide + 3 H2O + 2 NADP(3-)  (cytosol)

15. RN0027
   7,12-Dimethylbenz[a]anthracene + 2 H+ + 2 NADPH(4-) + dioxygen -> 7,12-Dimethylbenz[a]anthracene-3,4-oxide + H2O + 2 NADP(3-)  (endoplasmic reticulum)
   Genes: (HGNC:17449 and HGNC:9208) or (HGNC:2593 and HGNC:9208) or (HGNC:2595 and HGNC:9208) or (HGNC:2652 and HGNC:9208)

16. RN0028
   7,12-Dimethylbenz[a]anthracene-3,4-oxide + H2O <-> 7,12-Dimethylbenz[a]anthracene-3,4-diol  (endoplasmic reticulum)
   Genes: HGNC:3401

17. RN0029
   7,12-Dimethylbenz[a]anthracene-3,4-diol + 2 H+ + 2 NADPH(4-) + 2 dioxygen -> 7,12-Dimethylbenz[a]anthracene-3,4-diol-1,2-epoxide + 3 H2O + 2 NADP(3-)  (endoplasmic reticulum)
   Genes: (HGNC:17449 and HGNC:9208) or (HGNC:2593 and HGNC:9208) or (HGNC:2595 and HGNC:9208) or (HGNC:2640 and HGNC:9208) or (HGNC:2652 and HGNC:9208)

18. RN0028
   7,12-Dimethylbenz[a]anthracene-3,4-oxide + H2O <-> 7,12-Dimethylbenz[a]anthracene-3,4-diol  (peroxisome)
   Genes: HGNC:3402

19. RN0030
   dibenzo[a,l]pyrene + 2 H+ + 2 NADPH(4-) + dioxygen -> Dibenzo[a,l]pyrene-11,12-epoxide + H2O + 2 NADP(3-)  (cytosol)

20. RN0031
   Dibenzo[a,l]pyrene-11,12-epoxide + H2O <-> Dibenzo[a,l]pyrene-11,12-diol  (cytosol)
   Genes: HGNC:3402

21. RN0032
   Dibenzo[a,l]pyrene-11,12-diol + 2 H+ + 2 NADPH(4-) + 2 dioxygen -> Dibenzo[a,l]pyrene-11,12-diol-13,14-epoxide + 3 H2O + 2 NADP(3-)  (cytosol)

22. RN0030
   dibenzo[a,l]pyrene + 2 H+ + 2 NADPH(4-) + dioxygen -> Dibenzo[a,l]pyrene-11,12-epoxide + H2O + 2 NADP(3-)  (endoplasmic reticulum)
   Genes: (HGNC:2593 and HGNC:9208) or (HGNC:2595 and HGNC:9208) or (HGNC:2652 and HGNC:9208)

23. RN0031
   Dibenzo[a,l]pyrene-11,12-epoxide + H2O <-> Dibenzo[a,l]pyrene-11,12-diol  (endoplasmic reticulum)
   Genes: HGNC:3401

24. RN0032
   Dibenzo[a,l]pyrene-11,12-diol + 2 H+ + 2 NADPH(4-) + 2 dioxygen -> Dibenzo[a,l]pyrene-11,12-diol-13,14-epoxide + 3 H2O + 2 NADP(3-)  (endoplasmic reticulum)
   Genes: (HGNC:17449 and HGNC:9208) or (HGNC:2593 and HGNC:9208) or (HGNC:2595 and HGNC:9208) or (HGNC:2640 and HGNC:9208) or (HGNC:2652 and HGNC:9208)

25. RN0031
   Dibenzo[a,l]pyrene-11,12-epoxide + H2O <-> Dibenzo[a,l]pyrene-11,12-diol  (peroxisome)
   Genes: HGNC:3402

Genes: HGNC:13265, HGNC:15654, HGNC:17450, HGNC:18857, HGNC:20244, HGNC:20583, HGNC:2594, HGNC:2595, HGNC:2596, HGNC:2597, HGNC:2608, HGNC:2610, HGNC:2611, HGNC:2615, HGNC:2620, HGNC:2622, HGNC:2623, HGNC:2625, HGNC:2631, HGNC:2632, HGNC:2634, HGNC:2637, HGNC:2638, HGNC:2640, HGNC:2644, HGNC:2648, HGNC:3402, HGNC:3401, HGNC:17449, HGNC:9208, HGNC:2593, HGNC:2652